Glycolysis / Gluconeogenesis in an organism or community that the file does not name
Subsystem of BPE_RA2 (Devlin-Moyer/macaw), a genome-scale metabolic model of an organism or community that the file does not name. It holds 23 reactions and 49 genes.

- ATP + Pyruvate <-> ADP + Phosphoenolpyruvate in the system. ATP:pyruvate 2-O-phosphotransferase (EC 2.7.1.40), encoded by BP3333.
- 2-Phospho-D-glycerate <-> H2O + Phosphoenolpyruvate in the system. 2-phospho-D-glycerate hydro-lyase (phosphoenolpyruvate-forming) (EC 4.2.1.11), encoded by BP2386.
- NAD+ + Ethanol <-> NADH + H+ + Acetaldehyde in the system. ethanol:NAD+ oxidoreductase (EC 1.1.1.1, 1.1.1.71), encoded by BP3751 or BP2864 or BP0777 or BP3708 or BP2601 or BP2820.
- H2O + NAD+ + Acetaldehyde <-> NADH + Acetate + H+ in the system. Acetaldehyde:NAD+ oxidoreductase (EC 1.2.1.3, 1.2.1.5), encoded by BP0465 or BP0207 or BP0919.
- ATP + CoA + Acetate <-> ADP + Orthophosphate + Acetyl-CoA in the system. Acetate:CoA ligase (ADP-forming) (EC 6.2.1.13), encoded by BP0661 or BP0672 or BP1933 or BP1350 or BP2977.
- ATP + CoA + Acetate <-> Diphosphate + AMP + Acetyl-CoA in the system. Acetate:CoA ligase (AMP-forming) (EC 6.2.1.1), encoded by BP2409 or BP2377.
- Acetyl-CoA + Enzyme N6-(dihydrolipoyl)lysine <-> CoA + [Dihydrolipoyllysine-residue acetyltransferase] S-acetyldihydrolipoyllysine in the system. acetyl-CoA:enzyme N6-(dihydrolipoyl)lysine S-acetyltransferase (EC 2.3.1.12), encoded by BP0994.
- 2-(alpha-Hydroxyethyl)thiamine diphosphate + Enzyme N6-(lipoyl)lysine <-> Thiamin diphosphate + [Dihydrolipoyllysine-residue acetyltransferase] S-acetyldihydrolipoyllysine in the system. 2-(alpha-Hydroxyethyl)thiamine diphosphate:lipoamide (EC 1.2.4.1), encoded by BP0629 or BP0628 or BP0993 or BP1121.
- Pyruvate + Thiamin diphosphate <-> CO2 + 2-(alpha-Hydroxyethyl)thiamine diphosphate in the system. pyruvate:thiamin diphosphate acetaldehydetransferase (decarboxylating) (EC 1.2.4.1, 2.2.1.6, 4.1.1.1), encoded by BP0789 or BP0467 or BP0784 or BP3453 or BP0773 or BP1538 or BP0860 or BP1860 or BP0629 or BP0628 or BP0993 or BP1121 or BP1535 or BP0790.
- H2O + NADP+ + Acetaldehyde <-> NADPH + Acetate + H+ in the system. Acetaldehyde:NADP+ oxidoreductase (EC 1.2.1.4, 1.2.1.5, 1.2.1.-), encoded by BP2157.
- D-Glucose 1-phosphate <-> alpha-D-Glucose 6-phosphate in the system. alpha-D-Glucose 1-phosphate 1,6-phosphomutase (EC 5.4.2.2, 5.4.2.5), encoded by BP3141 or BP1970.
- alpha-D-Glucose 6-phosphate <-> beta-D-Glucose 6-phosphate in the system. alpha-D-Glucose 6-phosphate ketol-isomerase (EC 5.1.3.15, 5.3.1.9), encoded by BP3142 or BP1971.
- beta-D-Glucose 6-phosphate <-> beta-D-Fructose 6-phosphate in the system. beta-D-Glucose 6-phosphate ketol-isomerase (EC 5.3.1.9), encoded by BP3142 or BP1971.
- alpha-D-Glucose 6-phosphate <-> beta-D-Fructose 6-phosphate in the system. alpha-D-Glucose 6-phosphate ketol-isomerase (EC 5.3.1.9), encoded by BP3142 or BP1971.
- H2O + beta-D-Fructose 1,6-bisphosphate <-> Orthophosphate + beta-D-Fructose 6-phosphate in the system. beta-D-Fructose 1,6-bisphosphate 1-phosphohydrolase (EC 3.1.3.11), encoded by BP0868.
- beta-D-Fructose 1,6-bisphosphate <-> Glycerone phosphate + D-Glyceraldehyde 3-phosphate in the system. beta-D-fructose-1,6-bisphosphate D-glyceraldehyde-3-phosphate-lyase (glycerone-phosphate-forming) (EC 4.1.2.13), encoded by BP1519.
- D-Glyceraldehyde 3-phosphate <-> Glycerone phosphate in the system. D-glyceraldehyde-3-phosphate aldose-ketose-isomerase (EC 5.3.1.1), encoded by BP0801.
- H2O + NADP+ + D-Glyceraldehyde 3-phosphate <-> NADPH + H+ + 3-Phospho-D-glycerate in the system. D-glyceraldehyde 3-phosphate:NADP+ oxidoreductase (EC 1.2.1.9, 1.2.1.90), encoded by BP0919.
- ATP + 3-Phospho-D-glycerate <-> ADP + 3-Phospho-D-glyceroyl phosphate in the system. ATP:3-phospho-D-glycerate 1-phosphotransferase (EC 2.7.2.3), encoded by BP1001.
- NAD+ + Orthophosphate + D-Glyceraldehyde 3-phosphate <-> NADH + H+ + 3-Phospho-D-glyceroyl phosphate in the system. D-glyceraldehyde-3-phosphate:NAD+ oxidoreductase (phosphorylating) (EC 1.2.1.12, 1.2.1.59), encoded by BP1000.
- 2-Phospho-D-glycerate <-> 3-Phospho-D-glycerate in the system. D-phosphoglycerate 2,3-phosphomutase (EC 5.4.2.11, 5.4.2.12), encoded by BP0607 or BP1455.
- H2O + NAD+ + D-Glyceraldehyde 3-phosphate <-> NADH + H+ + 3-Phospho-D-glycerate in the system. D-glyceraldehyde-3-phosphate:NAD+ oxidoreductase (EC 1.2.1.90), encoded by BP0919.
- NAD+ + Enzyme N6-(dihydrolipoyl)lysine <-> NADH + H+ + Enzyme N6-(lipoyl)lysine in the system. enzyme N6-(dihydrolipoyl)lysine:NAD+ oxidoreductase (EC 1.8.1.4), encoded by BP1126 or BP0995 or BP0618 or BP1729.